Oxidative Phosphorylation in Geobacter pickeringii
Subsystem of KBase model GCF_000817955.1, a genome-scale metabolic model of Geobacter pickeringii. It holds 8 reactions and 24 genes.
The model file names no subsystems; reactions are grouped by the subsystem or pathway that their identifiers have in BiGG, VMH, KEGG or MetaCyc, so a group may be only a fragment of its pathway.

- 2 H+ [cytosol] + H2 [cytosol] + Ubiquinone-8 [cytosol] => 2 H+ [extracellular space] + Ubiquinol-8 [cytosol]. hydrogenase (ubiquinone-8: 2 protons) (EC 1.18.99.1), encoded by GPICK_RS03850 and GPICK_RS03870 and GPICK_RS03865 and GPICK_RS15185 and GPICK_RS07305.
- FADH2 + Ubiquinone-8 => FAD + H+ + Ubiquinol-8 in the cytosol. succinate dehyrdogenase, encoded by GPICK_RS05935 and GPICK_RS05940.
- NADH + H+ + 2-Demethylmenaquinone 8 => NAD + 2-Demethylmenaquinol 8 in the cytosol. quinone reductase (EC 1.6.5.2, 1.6.5.3), encoded by GPICK_RS13925.
- Formate [cytosol] + 3 H+ [cytosol] + Ubiquinone-8 [cytosol] => CO2 [cytosol] + 2 H+ [extracellular space] + Ubiquinol-8 [cytosol]. formate dehydrogenase (quinone-8: 2 protons) (EC 1.2.2.1), encoded by GPICK_RS16035 and GPICK_RS04680 and GPICK_RS16045 and GPICK_RS04675 and GPICK_RS04670 and GPICK_RS16030 and GPICK_RS16040.
- 2 H+ [cytosol] + Nitrate [cytosol] + Ubiquinol-8 [cytosol] => H2O [cytosol] + 2 H+ [extracellular space] + Nitrite [cytosol] + Ubiquinone-8 [cytosol]. Nitrate reductase (Ubiquinol-8) (EC 1.7.99.4), encoded by (GPICK_RS04705 and GPICK_RS04730 and GPICK_RS04735 and GPICK_RS04710) or GPICK_RS01720.
- 2 H+ [cytosol] + Nitrate [cytosol] + Menaquinol 8 [cytosol] <=> H2O [cytosol] + 2 H+ [extracellular space] + Nitrite [cytosol] + Menaquinone 8 [cytosol]. Nitrate reductase (Menaquinol-8), encoded by (GPICK_RS04705 and GPICK_RS04730 and GPICK_RS04735 and GPICK_RS04710) or GPICK_RS01720.
- NADH + H+ + Menaquinone 8 => NAD + Menaquinol 8 in the cytosol. NADH dehydrogenase (menaquinone-8 & 0 protons) (EC 1.6.5.3), encoded by GPICK_RS13925.
- 0.5 O2 [cytosol] + 2 H+ [cytosol] + Menaquinol 8 [cytosol] => H2O [cytosol] + 2 H+ [extracellular space] + Menaquinone 8 [cytosol]. cytochrome oxidase bd (menaquinol-8: 2 protons), encoded by GPICK_RS07350 or GPICK_RS07305 or GPICK_RS07355 or GPICK_RS07310 or GPICK_RS05930.

Genes: GPICK_RS03850, GPICK_RS03870, GPICK_RS03865, GPICK_RS15185, GPICK_RS07305, GPICK_RS05935, GPICK_RS05940, GPICK_RS13925, GPICK_RS16035, GPICK_RS04680, GPICK_RS16045, GPICK_RS04675, GPICK_RS04670, GPICK_RS16030, GPICK_RS16040, GPICK_RS04705, GPICK_RS04730, GPICK_RS04735, GPICK_RS04710, GPICK_RS01720, GPICK_RS07350, GPICK_RS07355, GPICK_RS07310, GPICK_RS05930